Sulfur metabolism in Synechocystis sp. PCC 6803
Subsystem of Path2Models BMID000000142694, a genome-scale metabolic model of Synechocystis sp. PCC 6803. It holds 11 reactions and 14 genes.
The model assigns no subsystems; reactions are grouped by the KEGG pathway of their KEGG reaction, so a group may be only a fragment of its pathway. Arrows are two-way because the pipeline did not curate directions.

1. O3-acetyl-L-serine:hydrogen-sulfide 2-amino-2-carboxyethyltransferase (MNXR30965_i), EC 2.5.1.47, 2.5.1.49, 2.5.1.65, 4.2.99.8
   acetate + L-cysteine zwitterion <=> O-acetyl-L-serine zwitterion + hydrogen sulfide  (intracellular)
   Genes: MYO_1860 or MYO_18820 or MetaCyc_GJOT_85_MONOMER or MetaCyc_GJOT_885_MONOMER

2. acetyl-CoA:L-serine O-acetyltransferase (MNXR4808_i), EC 2.3.1.30
   CoA + O-acetyl-L-serine zwitterion <=> acetyl-CoA(4-) + L-serine  (intracellular)
   Genes: MYO_116070 or MetaCyc_GJOT_1612_MONOMER

3. hydrogen-sulfide:acceptor oxidoreductase (MNXR56720_i), EC 1.8.99.1
   3 H2O + hydrogen sulfide + an oxidized electron acceptor <=> 6 H(+) + AH2 + HSO(3)(-)  (intracellular)
   Genes: MetaCyc_GJOT_297_MONOMER

4. adenosine 3',5'-bisphosphate,sulfite:oxidized-thioredoxin oxidoreductase (3'-phosphoadenosine-5'-phosphosulfate -forming) (MNXR4102_i), EC 1.8.4.8
   H(+) + thioredoxin disulfide + adenosine 3',5'-bisphosphate + HSO(3)(-) <=> thioredoxin + 3'-phosphoadenosine-5'-phosphosulfate  (intracellular)
   Genes: MYO_12330 or MetaCyc_GJOT_297_MONOMER or MetaCyc_GJOT_234_MONOMER

5. ATP:adenylylsulfate 3'-phosphotransferase (MNXR513_i), EC 2.7.1.25
   H(+) + 3'-phosphoadenosine-5'-phosphosulfate + ADP <=> adenosine 5'-phosphosulfate + ATP  (intracellular)
   Genes: MYO_13850 or MYO_129270 or MetaCyc_GJOT_386_MONOMER

6. ATP:sulfate adenylyltransferase (MNXR4764_i), EC 2.7.7.4
   H(+) + ATP + sulfate <=> diphosphate(3-) + adenosine 5'-phosphosulfate  (intracellular)
   Genes: MYO_117780 or MetaCyc_GJOT_1783_MONOMER

7. 3'-Phospho-5'-adenylyl sulfate 3'-phosphohydrolase (MNXR966_i), EC 3.1.3.7
   H2O + 3'-phosphoadenosine-5'-phosphosulfate <=> adenosine 5'-phosphosulfate + phosphate  (intracellular)
   Genes: MYO_129270 or MYO_13850

8. ADP:sulfate adenylyltransferase (MNXR4859_i), EC 2.7.7.5
   H(+) + sulfate + ADP <=> adenosine 5'-phosphosulfate + phosphate  (intracellular)
   Genes: MYO_117780

9. Adenylylsulfate sulfohydrolase (MNXR5457_i), EC 3.6.2.1
   H2O + adenosine 5'-phosphosulfate <=> 2 H(+) + AMP + sulfate  (intracellular)
   Genes: MYO_117780

10. Hydrogen-sulfide:ferredoxin oxidoreductase (MNXR56739_i), EC 1.8.7.1
   8 H(+) + 3 reduced ferredoxin + HSO(3)(-) <=> 3 oxidized ferredoxin + 3 H2O + hydrogen sulfide  (intracellular)
   Genes: MetaCyc_GJOT_297_MONOMER

11. hydrogen-sulfide:NADP+ oxidoreductase (MNXR32737_i), EC 1.8.1.2, 1.8.2.2
   3 H2O + 3 NADP(+) + hydrogen sulfide <=> 3 H(+) + 3 NADPH + HSO(3)(-)  (intracellular)
   Genes: MetaCyc_GJOT_297_MONOMER

Genes: MYO_117780, MetaCyc_GJOT_1783_MONOMER, MYO_13850, MYO_129270, MetaCyc_GJOT_386_MONOMER, MYO_1860, MYO_18820, MetaCyc_GJOT_85_MONOMER, MetaCyc_GJOT_885_MONOMER, MYO_116070, MetaCyc_GJOT_1612_MONOMER, MYO_12330, MetaCyc_GJOT_297_MONOMER, MetaCyc_GJOT_234_MONOMER